Arginine and proline metabolism in Mycoplasma pneumoniae M129-B7
Subsystem of Path2Models BMID000000142120, a genome-scale metabolic model of Mycoplasma pneumoniae M129-B7. It holds 2 reactions and 2 genes.
The model assigns no subsystems; reactions are grouped by the KEGG pathway of their KEGG reaction, so a group may be only a fragment of its pathway. Arrows are two-way because the pipeline did not curate directions.

1. L-Arginine iminohydrolase (MNXR777_i), EC 3.5.3.15, 3.5.3.6
   H2O + L-argininium(1+) ⇌ NH4(+) + L-citrulline zwitterion  (intracellular)
   Genes: MetaCyc_GJ6Z_606_MONOMER

2. ATP:carbamate phosphotransferase (MNXR1064_i), EC 2.7.2.2
   2 H(+) + carbamoyl phosphate(2-) + ADP ⇌ CO(2) + NH4(+) + ATP  (intracellular)
   Genes: MetaCyc_GJ6Z_323_MONOMER

Genes: MetaCyc_GJ6Z_606_MONOMER, MetaCyc_GJ6Z_323_MONOMER